Organism: Rattus norvegicus
Category: Metabolic

Summary:
A triglyceride (TG, triacylglycerol, TAG, or triacylglyceride) is an ester derived from glycerol and three fatty acids. Triglycerides are the main constituents of body fat in humans and other animals, as well as vegetable fat. They are also present in the blood to enable the bidirectional transference of adipose fat and blood glucose from the liver, and are a major component of human skin oils (Wikipedia). De novo biosynthesis of triglycerides is also known as the phosphatidic acid pathway, and it is mainly associated with the liver and adipose tissue. All membrane-localized enzymes are coloured dark green in the image. First, dihydroxyacetone phosphate (or glycerone phosphate) from glycolysis is used by the cytosolic enzyme glycerol-3-phosphate dehydrogenase [NAD(+)] to synthesize sn-glycerol 3-phosphate. Second, the mitochondrial outer membrane enzyme glycerol-3-phosphate acyltransferase esterifies an acyl-group to the sn-1 position of sn-glycerol 3-phosphate to form 1-acyl-sn-glycerol 3-phosphate (lysophosphatidic acid or LPA). The next three steps are localized to the endoplasmic reticulum membrane. The enzyme 1-acyl-sn-glycerol-3-phosphate acyltransferase converts LPA into phosphatidic acid (1,2-diacyl-sn-glycerol 3-phosphate) by esterifying an acyl-group to the sn-2 position of the glycerol backbone. Next, magnesium-dependent phosphatidate phosphatase catalyzes the conversion of phosphatidic acid into diacylglycerol. Last, the enzyme diacylglycerol O-acyltransferase synthesizes triacylglycerol from diacylglycerol and a fatty acyl-CoA.

Proteins:
Glycerol-3-phosphate dehydrogenase [NAD(+)] (Gpd1l, D3ZAP9); Glycerol-3-phosphate acyltransferase 2, mitochondrial (Gpat2, D3ZI76); 1-acylglycerol-3-phosphate O-acyltransferase 1; Lipin 2; Diacylglycerol O-acyltransferase 1 (Dgat1, Q9ERM3)

Metabolites:
Anteisoheptadecanoyl-CoA; Anteisopentadecanoyl-CoA; Coenzyme A; DG(i-22:0/a-15:0/0:0); Dihydroxyacetone phosphate; Glycerol 3-phosphate; Hydrogen Ion; Isodocosanoyl-CoA; LPA(i-22:0/0:0); NAD; NADH; PA(i-22:0/a-15:0); Phosphate; TG(i-22:0/a-15:0/a-17:0); Water

Reactions:
1. NADH + Dihydroxyacetone phosphate + Hydrogen Ion => NAD + Glycerol 3-phosphate; enzyme: Glycerol-3-phosphate dehydrogenase [NAD(+)], cytoplasmic (Gpd1l)
2. Isodocosanoyl-CoA + Glycerol 3-phosphate => Coenzyme A + LPA(i-22:0/0:0); enzyme: Glycerol-3-phosphate acyltransferase 2, mitochondrial (Gpat2)
3. Transport: LPA(i-22:0/0:0) [Mitochondrial Outer Membrane] => LPA(i-22:0/0:0) [Endoplasmic Reticulum Membrane]
4. Anteisopentadecanoyl-CoA + LPA(i-22:0/0:0) => Coenzyme A + PA(i-22:0/a-15:0); enzyme: 1-acylglycerol-3-phosphate O-acyltransferase 1
5. Water + PA(i-22:0/a-15:0) => DG(i-22:0/a-15:0/0:0) + Phosphate; enzyme: Lipin 2
6. DG(i-22:0/a-15:0/0:0) + Anteisoheptadecanoyl-CoA => Coenzyme A + TG(i-22:0/a-15:0/a-17:0); enzyme: Diacylglycerol O-acyltransferase (Dgat1)

Linked pathways:
Glycolysis via Dihydroxyacetone phosphate

Pathway: De Novo Triacylglycerol Biosynthesis TG(i-22:0/a-15:0/a-17:0) (SMP0107897, PW108938)